One subsystem of KBase model GCF_001886695.1, a genome-scale metabolic model of Aurantiacibacter gangjinensis: 4 reactions and 4 genes.
The model file names no subsystems; reactions are grouped by the subsystem or pathway that their identifiers have in BiGG, VMH, KEGG or MetaCyc, so a group may be only a fragment of its pathway.

- O2 + L-Phenylalanine + Tetrahydrobiopterin → H2O + L-Tyrosine + Dihydrobiopterin in the cytosol. L-Phenylalanine,tetrahydrobiopterin:oxygen oxidoreductase (4-hydroxylating) (EC 1.14.16.1), encoded by BMF35_RS02350. KEGG R01795.
- NAD + 4 H+ + (3S)-3-Hydroxyadipyl-CoA ⇌ NADH + 3-Oxoadipyl-CoA in the cytosol. (S)-3-hydroxyacyl-CoA:NAD+ oxidoreductase (EC 1.1.1.157, 1.1.1.35), encoded by BMF35_RS07980. KEGG R06941.
- 2-Oxoglutarate + L-Phenylalanine ⇌ L-Glutamate + Phenylpyruvate in the cytosol. L-Phenylalanine:2-oxoglutarate aminotransferase (EC 2.6.1.1, 2.6.1.5, 2.6.1.57), encoded by BMF35_RS04750. KEGG R00694.
- O2 + Phenylpyruvate → CO2 + 2-Hydroxyphenylacetate in the cytosol. Phenylpyruvate:oxygen oxidoreductase (hydroxylating,decarboxylating) (EC 1.13.11.27), encoded by BMF35_RS09880. KEGG R01372.

Subsystem: Phenylalanine metabolism